# De Novo Triacylglycerol Biosynthesis TG(16:0/18:3(6Z,9Z,12Z)/22:6(4Z,7Z,10Z,13Z,16Z,19Z)) (SMP0017995, PW018870)

Organism: Homo sapiens
Category: Metabolic

## Reactions
1. NADH + Dihydroxyacetone phosphate + Hydrogen Ion => NAD + Glycerol 3-phosphate; enzyme: Glycerol-3-phosphate dehydrogenase [NAD(+)], cytoplasmic (GPD1)
2. Palmityl-CoA + Glycerol 3-phosphate => Coenzyme A + LPA(16:0/0:0); enzyme: Glycerol-3-phosphate acyltransferase 1, mitochondrial (GPAM)
3. LPA(16:0/0:0) + gamma-Linolenoyl-CoA => Coenzyme A + PA(16:0/18:3(6Z,9Z,12Z)); enzyme: 1-acyl-sn-glycerol-3-phosphate acyltransferase alpha (AGPAT1)
4. PA(16:0/18:3(6Z,9Z,12Z)) + Water => DG(16:0/18:3(6Z,9Z,12Z)/0:0) + Phosphate; enzyme: Phosphatidate phosphatase LPIN1 (LPIN1)
5. Docosahexaenoyl-CoA + DG(16:0/18:3(6Z,9Z,12Z)/0:0) => Coenzyme A + TG(16:0/18:3(6Z,9Z,12Z)/22:6(4Z,7Z,10Z,13Z,16Z,19Z)); enzyme: Diacylglycerol O-acyltransferase 1 (DGAT1)

## Linked pathways
Glycolysis via Dihydroxyacetone phosphate

## Proteins
Glycerol-3-phosphate acyltransferase 1, mitochondrial (GPAM, Q9HCL2); Glycerol-3-phosphate dehydrogenase [NAD(+)], cytoplasmic (GPD1, P21695); 1-acyl-sn-glycerol-3-phosphate acyltransferase alpha (AGPAT1, Q99943); Diacylglycerol O-acyltransferase 1 (DGAT1, O75907); Phosphatidate phosphatase LPIN1 (LPIN1, Q14693)

## Metabolites
Coenzyme A; DG(16:0/18:3(6Z,9Z,12Z)/0:0); Dihydroxyacetone phosphate; Docosahexaenoyl-CoA; Glycerol 3-phosphate; Hydrogen Ion; LPA(16:0/0:0); NAD; NADH; PA(16:0/18:3(6Z,9Z,12Z)); Palmityl-CoA; Phosphate; TG(16:0/18:3(6Z,9Z,12Z)/22:6(4Z,7Z,10Z,13Z,16Z,19Z)); Water; gamma-Linolenoyl-CoA

## Summary
A triglyceride (TG, triacylglycerol, TAG, or triacylglyceride) is an ester derived from glycerol and three fatty acids. Triglycerides are the main constituents of body fat in humans and other animals, as well as vegetable fat. They are also present in the blood to enable the bidirectional transference of adipose fat and blood glucose from the liver, and are a major component of human skin oils. (Wikipedia) De novo biosynthesis of triglycerides is also known as the phosphatidic acid pathway, and it is mainly associated with the liver and adipose tissue. All membrane-localized enzymes are coloured dark green in the image. First, dihydroxyacetone phosphate (or glycerone phosphate) from glycolysis is used by the cytosolic enzyme glycerol-3-phosphate dehydrogenase [NAD(+)] to synthesize sn-glycerol 3-phosphate. Second, the mitochondrial outer membrane enzyme glycerol-3-phosphate acyltransferase esterifies an acyl-group to the sn-1 position of sn-glycerol 3-phosphate to form 1-acyl-sn-glycerol 3-phosphate (lysophosphatidic acid or LPA). The next three steps are localized to the endoplasmic reticulum membrane. The enzyme 1-acyl-sn-glycerol-3-phosphate acyltransferase converts LPA into phosphatidic acid (1,2-diacyl-sn-glycerol 3-phosphate) by esterifying an acyl-group to the sn-2 position of the glycerol backbone. Next, magnesium-dependent phosphatidate phosphatase catalyzes the conversion of phosphatidic acid into diacylglycerol. Last, the enzyme diacylglycerol O-acyltransferase synthesizes triacylglycerol from diacylglycerol and a fatty acyl-CoA.

## References
PMID 18238778, PMID 21873652, PMID 16214399, PMID 8944226, PMID 24549054, PMID 7772607, PMID 14702039, PMID 17974005